AGORA2 Salmonella enterica subsp enterica serovar Enteritidis str 648903 1 6: Valine, leucine, and isoleucine metabolism
Organism: Salmonella enterica subsp enterica serovar Enteritidis str 648903 1 6
33 reactions and 37 genes.

1. acyl-CoA dehydrogenase (Isobutiryl-CoA), EC 1.3.8.1
   2 isobutyryl-CoA(4-) + O2 → 2 2-Methylprop-2-enoyl-CoA + 2 H2O  (cytosol)
   Genes: SEEE0316_RS46510

2. 2-Methylpropanoyl-coa[c]:(acceptor) 2,3-oxidoreductase, EC 1.3.8.1, 1.3.8.7, 1.3.99.12
   FAD + isobutyryl-CoA(4-) ⇌ 2-Methylprop-2-enoyl-CoA + FADH2  (cytosol)
   Genes: SEEE0316_RS40525

3. (2S)-alpha-Leucine 2,3-aminomutase
   L-leucine ⇌ (3R)-beta-Leucine  (cytosol)
   Genes: SEEE0316_RS28915

4. dihydroxy-acid dehydratase (2,3-dihydroxy-3-methylbutanoate), EC 4.2.1.9
   (R)-2,3-Dihydroxy-3-methylbutanoate → 3-methyl-2-oxobutanoate + H2O  (cytosol)
   Genes: 984226.3.3184.peg or 984226.3.3582.peg

5. 3-methyl-2-oxobutanoate synthase, EC 2.3.3.13, 4.1.3.12
   3-Carboxy-3-hydroxy-4-methylpentanoate + CoA + H+ ⇌ 3-methyl-2-oxobutanoate + Acetyl-CoA + H2O  (cytosol)
   Genes: 984226.3.1279.peg

6. Valine Transaminase, EC 2.6.1.42, 2.6.1.6
   2-Oxoglutarate + L-valine ⇌ 3-methyl-2-oxobutanoate + L-glutamate  (cytosol)
   Genes: 984226.3.3183_18.peg

7. Valine-pyruvate aminotransferase, reversible, EC 2.6.1.66
   Pyruvate + L-valine ⇌ 3-methyl-2-oxobutanoate + L-alanine  (cytosol)
   Genes: 984226.3.3731.peg

8. Isoleucine Transaminase, EC 2.6.1.42
   2-Oxoglutarate + L-isoleucine ⇌ 3-methyl-2-oxopentanoate + L-glutamate  (cytosol)
   Genes: 984226.3.3183_18.peg

9. 2-oxoisovalerate dehydrogenase (acylating; 3-methyl-2-oxopentanoate), EC 1.2.1.25
   3-methyl-2-oxopentanoate + CoA + NAD+ → 2-methylbutanoyl-CoA(4-) + CO2 + NADH  (cytosol)

10. (S)-2-methylbutanoyl-coa[c]:acceptor 2,3-oxidoreductase, EC 1.3.8.1, 1.3.8.7, 1.3.99.12
   2-methylbutanoyl-CoA(4-) + FAD ⇌ 2-methylcrotonoyl-CoA(4-) + FADH2  (cytosol)
   Genes: SEEE0316_RS40525

11. (S)-2-methylbutanoyl-CoA:oxygen 2,3-oxidoreductase, EC 1.3.8.1
   2 2-methylbutanoyl-CoA(4-) + O2 → 2 2-methylcrotonoyl-CoA(4-) + 2 H2O  (cytosol)
   Genes: SEEE0316_RS46510

12. Leucine Transaminase, EC 2.6.1.42, 2.6.1.6, 2.6.1.67
   2-Oxoglutarate + L-leucine ⇌ 4-methyl-2-oxopentanoate + L-glutamate  (cytosol)
   Genes: 984226.3.3183_18.peg

13. 2-oxoisovalerate dehydrogenase (acylating; 4-methyl-2-oxopentaoate), EC 1.2.1.25
   4-methyl-2-oxopentanoate + CoA + NAD+ ⇌ CO2 + Isovaleryl-CoA + NADH  (cytosol)

14. 3 hydroxyisobutyrate dehydrogenase, EC 1.1.1.31
   3-hydroxy-2-methylpropanoate + NAD+ → 2-methyl-3-oxopropanoate + H+ + NADH  (cytosol)
   Genes: SEEE0316_RS42755 or SEEE0316_RS39680

15. (2R,3S)-3-methylmalate:NAD+ oxidoreductase
   D-erythro-3-Methylmalate + NAD+ → 2-Oxobutanoate + CO2 + NADH  (cytosol)
   Genes: 984226.3.1280.peg

16. (S)-2-Aceto-2-hydroxybutanoate pyruvate-lyase (carboxylating), EC 2.2.1.6
   2-Oxobutanoate + Hydroxy ethyl Thiamin diphosphate ⇌ (S)-2-Aceto-2-hydroxybutanoate + Thiamine diphosphate  (cytosol)
   Genes: 984226.3.1276_7.peg or 984226.3.1277_6.peg or 984226.3.2926_7.peg or 984226.3.2927_6.peg or 984226.3.3181_6.peg or 984226.3.3182_7.peg

17. (S)-2-Aceto-2-hydroxybutanoate isomerase, EC 1.1.1.86, 5.4.99.3
   (S)-2-Aceto-2-hydroxybutanoate ⇌ (R)-3-Hydroxy-3-methyl-2-oxopentanoate  (cytosol)
   Genes: (SEEE0316_RS39335 or WP_000024943.1) or (WP_000024943.1 or SEEE0316_RS39335)

18. (R)-2,3-Dihydroxy-3-methylpentanoate:NADP+ oxidoreductase, EC 1.1.1.86
   (R)-2,3-Dihydroxy-3-methylpentanoate + NADP+ ⇌ (R)-3-Hydroxy-3-methyl-2-oxopentanoate + H+ + NADPH  (cytosol)
   Genes: (SEEE0316_RS39335 or WP_000024943.1) or (SEEE0316_RS39335 or WP_000024943.1)

19. ketol-acid reductoisomerase (2-Acetolactate), EC 1.1.1.86
   (S)-2-Aceto-2-hydroxybutanoate + H+ + NADPH ⇌ (R)-2,3-Dihydroxy-3-methylpentanoate + NADP+  (cytosol)
   Genes: 984226.3.3189.peg

20. Dihydroxy-acid dehydratase (2,3-dihydroxy-3-methylpentanoate), EC 4.2.1.9
   (R)-2,3-Dihydroxy-3-methylpentanoate → 3-methyl-2-oxopentanoate + H2O  (cytosol)
   Genes: 984226.3.3184.peg or 984226.3.3582.peg

21. pyruvatethiamin diphosphate acetaldehydetransferase, EC 2.2.1.6
   H+ + Pyruvate + Thiamine diphosphate → CO2 + Hydroxy ethyl Thiamin diphosphate  (cytosol)
   Genes: ((SEEE0316_RS38160 or SEEE0316_RS30595 or WP_001563086.1 or SEEE0316_RS39300) and (SEEE0316_RS39295 or SEEE0316_RS30600 or SEEE0316_RS38165)) or WP_000168439.1

22. 2-Acetolactate pyruvate-lyase (carboxylating), EC 2.2.1.6
   (S)-2-Acetolactate + Thiamine diphosphate ⇌ Hydroxy ethyl Thiamin diphosphate + Pyruvate  (cytosol)
   Genes: 984226.3.1276_7.peg or 984226.3.1277_6.peg or 984226.3.2926_7.peg or 984226.3.2927_6.peg or 984226.3.3181_6.peg or 984226.3.3182_7.peg

23. acetolactate synthase, EC 2.2.1.6
   H+ + 2 Pyruvate → (S)-2-Acetolactate + CO2  (cytosol)
   Genes: WP_000168439.1

24. (S)-2-Acetolactate isomerase, EC 5.4.99.3, 1.1.1.86
   (S)-2-Acetolactate ⇌ 2-Oxo-3-hydroxyisovalerate  (cytosol)
   Genes: 984226.3.3189.peg

25. ketol-acid reductoisomerase (2,3-dihydroxy-3-methylbutanoate), EC 1.1.1.86
   (R)-2,3-Dihydroxy-3-methylbutanoate + NADP+ ⇌ 2-Oxo-3-hydroxyisovalerate + H+ + NADPH  (cytosol)
   Genes: 984226.3.3189.peg

26. ketol-acid reductoisomerase (2,3-dihydroxy-3-methylbutanoate), EC 1.1.1.86
   (R)-2,3-Dihydroxy-3-methylbutanoate + NADP+ ⇌ (S)-2-Acetolactate + H+ + NADPH  (cytosol)
   Genes: 984226.3.3189.peg

27. 3-isopropylmalate dehydrogenase (EC 1.1.1.85)
   3-Carboxy-2-hydroxy-4-methylpentanoate + NAD+ ⇌ 3-Carboxy-4-methyl-2-oxopentanoate + H+ + NADH  (cytosol)
   Genes: 984226.3.1280.peg

28. 2-Oxo-4-methyl-3-carboxypentanoate decarboxylation, EC 1.1.1.85
   3-Carboxy-4-methyl-2-oxopentanoate + H+ → 4-methyl-2-oxopentanoate + CO2  (cytosol)

29. 3-isopropylmalate dehydratase, EC 4.2.1.33
   3-Carboxy-2-hydroxy-4-methylpentanoate ⇌ 2-Isopropylmaleate + H2O  (cytosol)
   Genes: 984226.3.1281_15.peg or 984226.3.1282_16.peg or 984226.3.4302_15.peg or 984226.3.4303_16.peg

30. 2-isopropylmalate hydratase, EC 4.2.1.33
   2-Isopropylmaleate + H2O ⇌ 3-Carboxy-3-hydroxy-4-methylpentanoate  (cytosol)
   Genes: 984226.3.1281_15.peg or 984226.3.1282_16.peg or 984226.3.4302_15.peg or 984226.3.4303_16.peg

31. 2-Methylacetyl-CoA thiolase, EC 2.3.1.16
   2-methylacetoacetyl-CoA(4-) + CoA → Acetyl-CoA + Propanoyl-CoA  (cytosol)
   Genes: WP_000438783.1 or SEEE0316_RS42750 or WP_001248128.1 or SEEE0316_RS39675

32. (2R,3S)-2-methylmalyl-CoA hydro-lyase (2-methylfumaryl-CoA-forming)
   L-erythro-3-Methylmalyl-CoA ⇌ H2O + H+ + Mesaconyl-CoA  (cytosol)
   Genes: SEEE0316_RS42755 or SEEE0316_RS39680

33. methylmalonate-semialdehyde dehydrogenase (propanol), EC 1.2.1.27
   CoA + NAD+ + Propanal → H+ + NADH + Propanoyl-CoA  (cytosol)
   Genes: SEEE0316_RS31845

Genes: SEEE0316_RS39335, WP_000024943.1, SEEE0316_RS40525, 984226.3.1279.peg, 984226.3.1276_7.peg, 984226.3.1277_6.peg, 984226.3.2926_7.peg, 984226.3.2927_6.peg, 984226.3.3181_6.peg, 984226.3.3182_7.peg, WP_000168439.1, SEEE0316_RS38160, SEEE0316_RS30595, WP_001563086.1, SEEE0316_RS39300, SEEE0316_RS39295, SEEE0316_RS30600, SEEE0316_RS38165, SEEE0316_RS46510, 984226.3.3189.peg, SEEE0316_RS28915, 984226.3.3184.peg, 984226.3.3582.peg, SEEE0316_RS42755, SEEE0316_RS39680, 984226.3.3183_18.peg, 984226.3.1280.peg, 984226.3.1281_15.peg, 984226.3.1282_16.peg, 984226.3.4302_15.peg, 984226.3.4303_16.peg, WP_000438783.1, SEEE0316_RS42750, WP_001248128.1, SEEE0316_RS39675, SEEE0316_RS31845, 984226.3.3731.peg